Cardiolipin Biosynthesis CL(18:2(9Z,12Z)/18:1(9Z)/20:3(11Z,14Z,17Z)/20:5(5Z,8Z,11Z,14Z,17Z)) (PW300912)

Organism: Mus musculus
Category: Metabolic
Propagated by homology from PW219199

Summary
Cardiolipin (CL) is an important component of the inner mitochondrial membrane where it constitutes about 20% of the total lipid composition. It is essential for the optimal function of numerous enzymes that are involved in mitochondrial energy metabolism (Wikipedia). Cardiolipin biosynthesis occurs mainly in the mitochondria, but there also exists an alternative synthesis route for CDP-diacylglycerol that takes place in the endoplasmic reticulum. This second route may supplement this pathway. All membrane-localized enzymes are coloured dark green in the image. First, dihydroxyacetone phosphate (or glycerone phosphate) from glycolysis is used by the cytosolic enzyme glycerol-3-phosphate dehydrogenase [NAD(+)] to synthesize sn-glycerol 3-phosphate. Second, the mitochondrial outer membrane enzyme glycerol-3-phosphate acyltransferase esterifies an acyl-group to the sn-1 position of sn-glycerol 3-phosphate to form 1-acyl-sn-glycerol 3-phosphate (lysophosphatidic acid or LPA). Third, the enzyme 1-acyl-sn-glycerol-3-phosphate acyltransferase converts LPA into phosphatidic acid (PA or 1,2-diacyl-sn-glycerol 3-phosphate) by esterifying an acyl-group to the sn-2 position of the glycerol backbone. PA is then transferred to the inner mitochondrial membrane to continue cardiolipin synthesis. Fourth, magnesium-dependent phosphatidate cytidylyltransferase catalyzes the conversion of PA into CDP-diacylglycerol. Fifth, CDP-diacylglycerol--glycerol-3-phosphate 3-phosphatidyltransferase synthesizes phosphatidylglycerophosphate (PGP). Sixth, phosphatidylglycerophosphatase and protein-tyrosine phosphatase dephosphorylates PGP to form phosphatidylglycerol (PG). Last, cardiolipin synthase catalyzes the synthesis of cardiolipin by transferring a phosphatidyl group from a second CDP-diacylglycerol to PG. It requires a divalent metal cation cofactor.

Proteins
Glycerol-3-phosphate dehydrogenase [NAD(+)], cytoplasmic (Gpd1, P13707); Glycerol-3-phosphate dehydrogenase [NAD(+)], cytoplasmic (Gpd1, Q5DTS5); 1-Acyl-sn-glycerol-3-phosphate acyltransferase epsilon (Agpat5, Q9D1E8); 1-acyl-sn-glycerol-3-phosphate acyltransferase epsilon (Agpat5, Q8CGN6); Phosphatidate cytidylyltransferase 2 (Cds2, Q99L43); Phosphatidate cytidylyltransferase 2 (Cds2, Q6NSU1); CDP-diacylglycerol--glycerol-3-phosphate 3-phosphatidyltransferase, mitochondrial (Pgs1, Q8BHF7); CDP-diacylglycerol--glycerol-3-phosphate 3-phosphatidyltransferase, mitochondrial (Pgs1, Q8R4R7); Phosphatidylglycerophosphatase and protein-tyrosine phosphatase 1 (Ptpmt1, Q66GT5); Phosphatidylglycerophosphatase and protein-tyrosine phosphatase 1 (Ptpmt1, Q9D622); Glycerol-3-phosphate acyltransferase; Cardiolipin synthase

Genes in the diagram
Gpam, Crls1

Metabolites
CDP-DG(18:2(9Z,12Z)/18:1(9Z)); Coenzyme A; Cytidine monophosphate; Cytidine triphosphate; Dihydroxyacetone phosphate; Glycerol 3-phosphate; Hydrogen Ion; Linoleoyl-CoA; LysoPA(18:2(9Z,12Z)/0:0); NAD; NADH; Oleoyl-CoA; PA(18:2(9Z,12Z)/18:1(9Z)); PG(16:0/16:0); PGP(18:2(9Z,12Z)/18:1(9Z)); Phosphate; Pyrophosphate; Water

Reactions among these elements
1. Dihydroxyacetone phosphate + NADH => Glycerol 3-phosphate + NAD; catalysed by Glycerol-3-phosphate dehydrogenase [NAD(+)], cytoplasmic (Gpd1)
2. Linoleoyl-CoA + Glycerol 3-phosphate => Coenzyme A + LysoPA(18:2(9Z,12Z)/0:0); catalysed by Glycerol-3-phosphate acyltransferase (Gpam), glycerol-3-phosphate acyltransferase
3. LysoPA(18:2(9Z,12Z)/0:0) + Oleoyl-CoA => PA(18:2(9Z,12Z)/18:1(9Z)) + Coenzyme A; catalysed by 1-Acyl-sn-glycerol-3-phosphate acyltransferase epsilon (Agpat5)
4. Cytidine triphosphate + PA(18:2(9Z,12Z)/18:1(9Z)) => Pyrophosphate + CDP-DG(18:2(9Z,12Z)/18:1(9Z)); catalysed by Phosphatidate cytidylyltransferase 2 (Cds2)
5. CDP-DG(18:2(9Z,12Z)/18:1(9Z)) + Glycerol 3-phosphate => PGP(18:2(9Z,12Z)/18:1(9Z)) + Cytidine monophosphate; catalysed by CDP-diacylglycerol--glycerol-3-phosphate 3-phosphatidyltransferase, mitochondrial (Pgs1)